Mada106 (Talon-Jost/SynCom): formate assimilation into 5,10-methylenetetrahydrofolate
Organism: an organism or community that the file does not name
3 reactions and 2 genes.

1. Formate:tetrahydrofolate ligase (ADP-forming) (rxn00690_c0), EC 6.3.4.3
   ATP + Formate + Tetrahydrofolate => Phosphate + ADP + 10-Formyltetrahydrofolate  (cytosol)

2. 5,10-Methenyltetrahydrofolate 5-hydrolase(decyclizing) (rxn01211_c0), EC 3.5.4.9
   H2O + 5-10-Methenyltetrahydrofolate <=> H+ + 10-Formyltetrahydrofolate  (cytosol)
   Genes: gnl_DSMZ_unitig_0_quiver_consensus_2416549_2415719

3. 5,10-methylenetetrahydrofolate:NADP+ oxidoreductase (rxn00907_c0), EC 1.5.1.5
   NADP + 5-10-Methylenetetrahydrofolate <=> NADPH + 5-10-Methenyltetrahydrofolate  (cytosol)
   Genes: gnl_DSMZ_unitig_0_quiver_consensus_2416555_2415722